AGORA2 Staphylococcus aureus KT Y21, a genome-scale metabolic model of Staphylococcus aureus KT Y21: subsystems with one or two reactions

1. Salicylate hydroxylase (EC 1.14.13.1)
   1-Hydroxy-2-naphthoate + 2 H+ + NADH + O2 => 1,2-Naphthalenediol + CO2 + H2O + NAD+  (cytosol)
   Genes: C428_RS09380
2. salicylate,NADH:oxygen oxidoreductase (1-hydroxylating, decarboxylating), EC 1.14.13.1
   H+ + NADH + O2 + Salicylic acid, o-Hydroxybenzoic acid => Catechol + CO2 + H2O + NAD+  (cytosol)
   Genes: C428_RS09380
Subsystem: Polycyclic aromatic hydrocarbon degradation

1. 4-oxalocrotonate tautomerase, EC 5.3.2.6
   2-Hydroxymuconate <=> 4-Oxalocrotonate  (cytosol)
   Genes: C428_RS10565
Subsystem: Benzoate degradation

1. 4-Hydroxy-L-threonine synthase, EC 4.2.3.1
   H2O + O-Phospho-4-hydroxy-L-threonine => 4-Hydroxy-L-threonine + phosphate  (cytosol)
   Genes: C428_RS07105
2. Pyridoxine biosynthesis glutamine amidotransferase, EC 2.4.2.-
   Glyceraldehyde 3-phosphate + L-glutamine + D-ribulose 5-phosphate(2-) => L-glutamate + 3 H2O + H+ + phosphate + Pyridoxal 5-phosphate  (cytosol)
   Genes: C428_RS10065 or C428_RS10070
Subsystem: Vitamin B6 metabolism

1. 4-Nitrophenyl phosphate phosphohydrolase, EC 3.1.3.1, 3.1.3.2, 3.1.3.41
   4-nitrophenyl phosphate(2-) + H2O => H+ + phosphate + 4-Hydroxynitrobenzene, p-Nitrophenol  (cytosol)
   Genes: C428_RS04115
2. Acylamide aminohydrolase, EC 3.5.1.4
   Benzamide + H2O => benzoate + Ammonium  (cytosol)
   Genes: C428_RS16770
Subsystem: Aminobenzoate degradation

1. D-arabino-3-Hexulose 6-phosphate formaldehyde-lyase, EC 4.1.2.43
   formaldehyde + D-ribulose 5-phosphate(2-) <=> D-arabino-6-Phospho-hex-3-ulose  (cytosol)
   Genes: C428_RS09815
2. 6-phospho-3-hexuloisomerase, EC 5.3.1.27
   D-arabino-6-Phospho-hex-3-ulose <=> D-Fructose 6-phosphate  (cytosol)
   Genes: C428_RS09810
Subsystem: Methane metabolism

1. Cytochrome Cbb3 oxidase (Ubiquinol), EC 1.10.3.10
   4 H+ [cytosol] + 0.5 O2 [cytosol] + Ubiquinol-8 [cytosol] => H2O [cytosol] + 4 H+ [extracellular space] + Ubiquinone-8 [cytosol]
   Genes: 1231382.3.1805_10.peg or 1231382.3.1806_9.peg or 1231382.3.1807_11.peg or 1231382.3.1808_12.peg
2. Inorganic Diphosphatase, EC 3.6.1.1
   H2O + Diphosphate => H+ + 2 phosphate  (cytosol)
   Genes: C428_RS13525
Subsystem: Oxidative phosphorylation

1. glutamyl-tRNA reductase, EC 1.2.1.70
   L-Glutamyl-tRNA(Glu) + H+ + NADPH => L-Glutamate 1-semialdehyde + NADP+ + tRNA (Glu)  (cytosol)
   Genes: C428_RS06355
2. Glutamyl-tRNA synthetase, EC 6.1.1.17
   ATP + L-glutamate + tRNA (Glu) => AMP + L-Glutamyl-tRNA(Glu) + Diphosphate  (cytosol)
   Genes: C428_RS10025
Subsystem: tRNA Charging

1. Carboxylic Acid Dissociation, EC 4.2.1.1
   CO2 + H2O <=> H+ + Bicarbonate  (cytosol)
Subsystem: Miscellaneous

1. Cystathionine Gamma-Lyase, EC 4.4.1.1
   H2O + selenomethionine <=> 2-Oxobutanoate + Methaneselenol + Ammonium  (cytosol)
   Genes: 1231382.3.1672.peg
Subsystem: Selenoamino acid metabolism

1. isochorismatase, EC 3.3.2.1
   H2O + Isochorismate => 2,3-Dihydro-2,3-dihydroxybenzoate + Pyruvate  (cytosol)
   Genes: C428_RS04205
Subsystem: Biosynthesis of siderophore group nonribosomal peptides

1. nitric oxide dioxygenase, EC 1.14.12.17
   NADH + 2 Nitric oxide + 2 O2 => H+ + NAD+ + 2 Nitrate  (cytosol)
   Genes: 1231382.3.953_87.peg
2. nitric oxide dioxygenase, EC 1.14.12.17
   NADPH + 2 Nitric oxide + 2 O2 => H+ + NADP+ + 2 Nitrate  (cytosol)
   Genes: 1231382.3.953_87.peg
Subsystem: Nitrogen metabolism

1. RE1944, EC 2.3.1.65
   ATP + Lipoate <=> lipoyl-AMP(1-) + Diphosphate  (cytosol)
   Genes: C428_RS08185 or C428_RS12690
Subsystem: Lipoate metabolism

1. sulfite reductase (NADPH2), EC 1.8.1.2
   5 H+ + 3 NADPH + Sulfite => 3 H2O + Hydrogen sulfide + 3 NADP+  (cytosol)
   Genes: 1231382.3.22_15.peg
2. Thioredoxin reductase (EC 1.8.1.9)
   H+ + NADPH + Oxidized thioredoxin <=> NADP+ + Reduced thioredoxin  (cytosol)
   Genes: C428_RS04765 or C428_RS06220 or C428_RS11525
Subsystem: Sulfur metabolism

1. Peptide-methionine thioredoxin-disulfide S-oxidoreductase
   H2O + Peptide-L-methionine + Oxidized thioredoxin <=> Peptide-L-methionine (R)-S-oxide + Reduced thioredoxin  (cytosol)
   Genes: C428_RS11360
Subsystem: Others